A KEGG organism pathway
Organism: Natronococcus occultus (Prokaryotes > Archaea > Methanobacteriota > Natronococcus) (part 2 of 6)
Derived from the reference map by orthology, which does not show that the pathway is active here.

## Reaction sequence 16
5) LysW-L-ornithine <=> L-Ornithine. LysW-L-ornithine + H2O <=> L-Ornithine + alpha-Aminoadipate carrier protein LysW (R10933, EC 3.5.1.132). Catalysed by [amino group carrier protein]-lysine/ornithine hydrolase: Natoc_0152.

## Reaction sequence 17
1) GTP <=> (8S)-3',8-Cyclo-7,8-dihydroguanosine 5'-triphosphate. GTP + S-Adenosyl-L-methionine + Reduced acceptor <=> (8S)-3',8-Cyclo-7,8-dihydroguanosine 5'-triphosphate + 5'-Deoxyadenosine + L-Methionine + Acceptor (R09394, EC 4.1.99.22). Catalysed by GTP 3',8-cyclase: Natoc_1821.
2) (8S)-3',8-Cyclo-7,8-dihydroguanosine 5'-triphosphate <=> Precursor Z. (8S)-3',8-Cyclo-7,8-dihydroguanosine 5'-triphosphate + H2O <=> Precursor Z + Diphosphate (R11372, EC 4.6.1.17). Catalysed by cyclic pyranopterin monophosphate synthase: Natoc_1365.
3) Precursor Z <=> Molybdopterin. Precursor Z + 2 Thiocarboxy-[sulfur-carrier protein] <=> Molybdopterin + 2 Sulfur-carrier protein (R09395, EC 2.8.1.12). Catalysed by molybdopterin synthase catalytic subunit: Natoc_2373.
4) Molybdopterin <=> Adenylated molybdopterin. ATP + Molybdopterin <=> Diphosphate + Adenylated molybdopterin (R09726, EC 2.7.7.75). Catalysed by molybdopterin adenylyltransferase: Natoc_0270, Natoc_0782.
5) Adenylated molybdopterin <=> Molybdoenzyme molybdenum cofactor. Adenylated molybdopterin + Molybdate <=> Molybdoenzyme molybdenum cofactor + AMP + H2O (R09735, EC 2.10.1.1). Catalysed by molybdopterin molybdotransferase: Natoc_2024, Natoc_2029.

## Reaction sequence 18
1) Pimeloyl-[acyl-carrier protein] <=> 8-Amino-7-oxononanoate. Pimeloyl-[acyl-carrier protein] + L-Alanine <=> 8-Amino-7-oxononanoate + Acyl-carrier protein + CO2 (R10124, EC 2.3.1.47). Catalysed by 8-amino-7-oxononanoate synthase: Natoc_2869, Natoc_4149.
2) New starting compound: Pimeloyl-CoA <=> 8-Amino-7-oxononanoate. Pimeloyl-CoA + L-Alanine <=> 8-Amino-7-oxononanoate + CoA + CO2 (R03210, EC 2.3.1.47). Catalysed by 8-amino-7-oxononanoate synthase: Natoc_2869, Natoc_4149.
3) 8-Amino-7-oxononanoate <=> 8-Amino-7-(carboxyamino)nonanoate. 8-Amino-7-oxononanoate + Protein lysine + CO2 <=> 8-Amino-7-(carboxyamino)nonanoate + [Protein]-(S)-2-amino-6-oxohexanoate (R12935, EC 2.6.1.121). Catalysed by 8-amino-7-oxononanoate carboxylating dehydrogenase: Natoc_4148.
4) 8-Amino-7-(carboxyamino)nonanoate <=> Dethiobiotin. 8-Amino-7-(carboxyamino)nonanoate + ATP <=> Dethiobiotin + ADP + Orthophosphate (R12934, EC 6.3.3.3). Catalysed by dethiobiotin synthetase: Natoc_4150.
5) Dethiobiotin <=> Biotin. Dethiobiotin + Sulfur donor + 2 S-Adenosyl-L-methionine + 2 e- + 2 H+ <=> Biotin + 2 L-Methionine + 2 5'-Deoxyadenosine (R01078, EC 2.8.1.6). Catalysed by biotin synthase: Natoc_4147.

## Reaction sequence 19 (genes listed for only part of it)
1) Glycine + NAD+ <=> ADP-5-ethyl-4-methylthiazole-2-carboxylate. NAD+ + Glycine + Hydrogen sulfide <=> Nicotinamide + ADP-5-ethyl-4-methylthiazole-2-carboxylate + 3 H2O (R12026, EC 2.4.2.59). Catalysed by sulfide-dependent adenosine diphosphate thiazole synthase: Natoc_0532.
2) ADP-5-ethyl-4-methylthiazole-2-carboxylate <=> 2-(2-Carboxy-4-methylthiazol-5-yl)ethyl phosphate. Reaction R10711. No gene is listed for this step.
3) New starting compound: Aminoimidazole ribotide <=> 4-Amino-2-methyl-5-(phosphooxymethyl)pyrimidine. Aminoimidazole ribotide + S-Adenosyl-L-methionine <=> 4-Amino-2-methyl-5-(phosphooxymethyl)pyrimidine + 5'-Deoxyadenosine + L-Methionine + Formate + CO (R03472, EC 4.1.99.17). Catalysed by phosphomethylpyrimidine synthase: Natoc_1293.
4) 4-Amino-2-methyl-5-(phosphooxymethyl)pyrimidine <=> 4-Amino-5-hydroxymethyl-2-methylpyrimidine diphosphate. ATP + 4-Amino-2-methyl-5-(phosphooxymethyl)pyrimidine <=> ADP + 4-Amino-5-hydroxymethyl-2-methylpyrimidine diphosphate (R04509, EC 2.7.4.7). Catalysed by hydroxymethylpyrimidine kinase / phosphomethylpyrimidine kinase / thiamine-phosphate diphosphorylase: Natoc_2167.
5) 4-Amino-5-hydroxymethyl-2-methylpyrimidine diphosphate + 2-(2-Carboxy-4-methylthiazol-5-yl)ethyl phosphate <=> Thiamin monophosphate. 4-Amino-5-hydroxymethyl-2-methylpyrimidine diphosphate + 2-(2-Carboxy-4-methylthiazol-5-yl)ethyl phosphate <=> Thiamin monophosphate + Diphosphate + CO2 (R10712, EC 2.5.1.3). Catalysed by thiamine-phosphate pyrophosphorylase: Natoc_0118; hydroxymethylpyrimidine kinase / phosphomethylpyrimidine kinase / thiamine-phosphate diphosphorylase: Natoc_2167.
6) Thiamin monophosphate <=> Thiamin diphosphate. ATP + Thiamin monophosphate <=> ADP + Thiamin diphosphate (R00617, EC 2.7.4.16). Catalysed by thiamine-monophosphate kinase: Natoc_2370.

## Reaction sequence 20
1) IMP <=> N6-(1,2-Dicarboxyethyl)-AMP. GTP + IMP + L-Aspartate <=> GDP + Orthophosphate + N6-(1,2-Dicarboxyethyl)-AMP (R01135, EC 6.3.4.4). Catalysed by adenylosuccinate synthase: Natoc_1036.
2) N6-(1,2-Dicarboxyethyl)-AMP <=> AMP. N6-(1,2-Dicarboxyethyl)-AMP <=> Fumarate + AMP (R01083, EC 4.3.2.2). Catalysed by adenylosuccinate lyase: Natoc_0768.
3) AMP <=> ADP. ATP + AMP <=> 2 ADP (R00127, EC 2.7.4.3). Catalysed by adenylate kinase: Natoc_3448; adenylate kinase: Natoc_3604.
4) ADP <=> ATP. ATP + NDP <=> ADP + Nucleoside triphosphate (R00331, EC 2.7.4.6). Catalysed by nucleoside-diphosphate kinase: Natoc_1781.

## Reaction sequence 21
1) Tetrahydrofolate <=> 5,10-Methylenetetrahydrofolate. 5,10-Methylenetetrahydrofolate + Glycine + H2O <=> Tetrahydrofolate + L-Serine (R00945, EC 2.1.2.1). Catalysed by glycine hydroxymethyltransferase: Natoc_1537, Natoc_3112, Natoc_3304.
2) 5,10-Methylenetetrahydrofolate <=> 5,10-Methenyltetrahydrofolate. 5,10-Methylenetetrahydrofolate + NADP+ <=> 5,10-Methenyltetrahydrofolate + NADPH (R01220, EC 1.5.1.5). Catalysed by methylenetetrahydrofolate dehydrogenase (NADP+) / methenyltetrahydrofolate cyclohydrolase: Natoc_1432, Natoc_1538.
3) 5,10-Methenyltetrahydrofolate <=> 10-Formyltetrahydrofolate. 5,10-Methenyltetrahydrofolate + H2O <=> 10-Formyltetrahydrofolate + H+ (R01655, EC 3.5.4.9). Catalysed by methylenetetrahydrofolate dehydrogenase (NADP+) / methenyltetrahydrofolate cyclohydrolase: Natoc_1432, Natoc_1538.
4) 10-Formyltetrahydrofolate <=> Tetrahydrofolate. Tetrahydrofolate + Formate + ATP <=> ADP + Orthophosphate + 10-Formyltetrahydrofolate (R00943, EC 6.3.4.3). Catalysed by formate--tetrahydrofolate ligase: Natoc_1420.

## Reaction sequence 22
1) Pyruvate <=> (R)-2-Methylmalate. Acetyl-CoA + Pyruvate + H2O <=> (R)-2-Methylmalate + CoA (R07399, EC 2.3.3.21). Catalysed by (R)-citramalate synthase: Natoc_1411.
2) (R)-2-Methylmalate <=> 2-Methylmaleate. (R)-2-Methylmalate <=> 2-Methylmaleate + H2O (R03896, EC 4.2.1.35). Catalysed by 3-isopropylmalate/(R)-2-methylmalate dehydratase large subunit: Natoc_2722; 3-isopropylmalate/(R)-2-methylmalate dehydratase small subunit: Natoc_2721.
3) 2-Methylmaleate <=> D-erythro-3-Methylmalate. 2-Methylmaleate + H2O <=> D-erythro-3-Methylmalate (R03898, EC 4.2.1.35). Catalysed by 3-isopropylmalate/(R)-2-methylmalate dehydratase large subunit: Natoc_2722; 3-isopropylmalate/(R)-2-methylmalate dehydratase small subunit: Natoc_2721.
4) D-erythro-3-Methylmalate <=> 2-Oxobutanoate. 2-Oxobutanoate + CO2 + NADH + H+ <=> D-erythro-3-Methylmalate + NAD+ (R00994, EC 1.1.1.85). Catalysed by 3-isopropylmalate dehydrogenase: Natoc_2719.

## Reaction sequence 23
1) Glycine + Lipoylprotein <=> [Protein]-S8-aminomethyldihydrolipoyllysine + CO2 (R03425, EC 1.4.4.2). Catalysed by glycine cleavage system P protein (glycine dehydrogenase) subunit 1: Natoc_2849, Natoc_4334; glycine cleavage system P protein (glycine dehydrogenase) subunit 2: Natoc_2848, Natoc_4335.
2) [Protein]-S8-aminomethyldihydrolipoyllysine + Tetrahydrofolate <=> Dihydrolipoylprotein + 5,10-Methylenetetrahydrofolate + Ammonia (R04125, EC 2.1.2.10). Catalysed by glycine cleavage system T protein (aminomethyltransferase): Natoc_2385, Natoc_2858, Natoc_4332.
3) Dihydrolipoylprotein <=> Lipoylprotein. Dihydrolipoylprotein + NAD+ <=> Lipoylprotein + NADH + H+ (R03815, EC 1.8.1.4). Catalysed by dihydrolipoyl dehydrogenase: Natoc_3843, Natoc_4336.
4) From the substrate of step 2: Glycine + Tetrahydrofolate <=> Ammonia + 5,10-Methylenetetrahydrofolate. Glycine + Tetrahydrofolate + NAD+ <=> 5,10-Methylenetetrahydrofolate + Ammonia + CO2 + NADH + H+ (R01221, EC 1.4.1.27). Catalysed by glycine cleavage system P protein (glycine dehydrogenase) subunit 1: Natoc_2849, Natoc_4334; glycine cleavage system P protein (glycine dehydrogenase) subunit 2: Natoc_2848, Natoc_4335; dihydrolipoyl dehydrogenase: Natoc_3843, Natoc_4336; glycine cleavage system T protein (aminomethyltransferase): Natoc_2385, Natoc_2858, Natoc_4332; glycine cleavage system H protein: Natoc_2859, Natoc_4333.

## Reaction sequence 24
1) 3-Methyl-2-oxobutanoic acid + Acetyl-CoA <=> alpha-Isopropylmalate. alpha-Isopropylmalate + CoA <=> Acetyl-CoA + 3-Methyl-2-oxobutanoic acid + H2O (R01213, EC 2.3.3.13). Catalysed by 2-isopropylmalate synthase: Natoc_2727.
2) alpha-Isopropylmalate => (2R,3S)-3-Isopropylmalate. alpha-Isopropylmalate <=> 2-Isopropylmaleate + H2O (R03968, EC 4.2.1.33). Catalysed by 3-isopropylmalate/(R)-2-methylmalate dehydratase large subunit: Natoc_2722; 3-isopropylmalate/(R)-2-methylmalate dehydratase small subunit: Natoc_2721. Then: (2R,3S)-3-Isopropylmalate <=> 2-Isopropylmaleate + H2O (R04001, EC 4.2.1.33). Catalysed by 3-isopropylmalate/(R)-2-methylmalate dehydratase large subunit: Natoc_2722; 3-isopropylmalate/(R)-2-methylmalate dehydratase small subunit: Natoc_2721.
3) (2R,3S)-3-Isopropylmalate <=> 4-Methyl-2-oxopentanoate. (2R,3S)-3-Isopropylmalate + NAD+ <=> (2S)-2-Isopropyl-3-oxosuccinate + NADH + H+ (R04426, EC 1.1.1.85). Catalysed by 3-isopropylmalate dehydrogenase: Natoc_2719. Then: 4-Methyl-2-oxopentanoate + CO2 <=> (2S)-2-Isopropyl-3-oxosuccinate (R01652). Non-enzymatic.

## Reaction sequence 25
1) D-Fructose 6-phosphate <=> D-Glucosamine 6-phosphate. L-Glutamine + D-Fructose 6-phosphate <=> L-Glutamate + D-Glucosamine 6-phosphate (R00768, EC 2.6.1.16). Catalysed by glutamine---fructose-6-phosphate transaminase (isomerizing): Natoc_3078, Natoc_3245, Natoc_3410, Natoc_3575, Natoc_3878.
2) D-Glucosamine 6-phosphate <=> alpha-D-Glucosamine 1-phosphate. alpha-D-Glucosamine 1-phosphate <=> D-Glucosamine 6-phosphate (R02060, EC 5.4.2.10). Catalysed by phosphoglucosamine mutase: Natoc_3407.
3) alpha-D-Glucosamine 1-phosphate <=> N-Acetyl-alpha-D-glucosamine 1-phosphate. Acetyl-CoA + alpha-D-Glucosamine 1-phosphate <=> CoA + N-Acetyl-alpha-D-glucosamine 1-phosphate (R05332, EC 2.3.1.157). Catalysed by UDP-N-acetylglucosamine diphosphorylase / glucose-1-phosphate thymidylyltransferase / UDP-N-acetylgalactosamine diphosphorylase / glucosamine-1-phosphate N-acetyltransferase / galactosamine-1-phosphate N-acetyltransferase: Natoc_3409.
4) N-Acetyl-alpha-D-glucosamine 1-phosphate <=> UDP-N-acetyl-alpha-D-glucosamine. UTP + N-Acetyl-alpha-D-glucosamine 1-phosphate <=> Diphosphate + UDP-N-acetyl-alpha-D-glucosamine (R00416, EC 2.7.7.23). Catalysed by UDP-N-acetylglucosamine diphosphorylase / glucose-1-phosphate thymidylyltransferase / UDP-N-acetylgalactosamine diphosphorylase / glucosamine-1-phosphate N-acetyltransferase / galactosamine-1-phosphate N-acetyltransferase: Natoc_3409.

## Reaction sequence 26
1) 5-(2-Hydroxyethyl)-4-methylthiazole <=> 4-Methyl-5-(2-phosphooxyethyl)thiazole. ATP + 5-(2-Hydroxyethyl)-4-methylthiazole <=> ADP + 4-Methyl-5-(2-phosphooxyethyl)thiazole (R04448, EC 2.7.1.50). Catalysed by hydroxyethylthiazole kinase: Natoc_0119.
2) New starting compound: 4-Amino-5-hydroxymethyl-2-methylpyrimidine <=> 4-Amino-2-methyl-5-(phosphooxymethyl)pyrimidine. ATP + 4-Amino-5-hydroxymethyl-2-methylpyrimidine <=> ADP + 4-Amino-2-methyl-5-(phosphooxymethyl)pyrimidine (R03471, EC 2.7.1.49). Catalysed by hydroxymethylpyrimidine kinase / phosphomethylpyrimidine kinase / thiamine-phosphate diphosphorylase: Natoc_2167.
3) 4-Amino-2-methyl-5-(phosphooxymethyl)pyrimidine <=> 4-Amino-5-hydroxymethyl-2-methylpyrimidine diphosphate. Reaction R04509 (Natoc_2167), as in step 4 of reaction sequence 19.
4) 4-Amino-5-hydroxymethyl-2-methylpyrimidine diphosphate + 4-Methyl-5-(2-phosphooxyethyl)thiazole <=> Thiamin monophosphate. 4-Amino-5-hydroxymethyl-2-methylpyrimidine diphosphate + 4-Methyl-5-(2-phosphooxyethyl)thiazole <=> Diphosphate + Thiamin monophosphate (R03223, EC 2.5.1.3). Catalysed by thiamine-phosphate pyrophosphorylase: Natoc_0118; hydroxymethylpyrimidine kinase / phosphomethylpyrimidine kinase / thiamine-phosphate diphosphorylase: Natoc_2167.

## Reaction sequence 27
1) Dimethylallyl diphosphate + Isopentenyl diphosphate <=> Geranyl diphosphate. Dimethylallyl diphosphate + Isopentenyl diphosphate <=> Diphosphate + Geranyl diphosphate (R01658, EC 2.5.1.1). Catalysed by geranylgeranyl diphosphate synthase, type I: Natoc_1015, Natoc_1796, Natoc_2472.
2) Geranyl diphosphate + Isopentenyl diphosphate <=> trans,trans-Farnesyl diphosphate. Geranyl diphosphate + Isopentenyl diphosphate <=> Diphosphate + trans,trans-Farnesyl diphosphate (R02003, EC 2.5.1.10). Catalysed by geranylgeranyl diphosphate synthase, type I: Natoc_1015, Natoc_1796, Natoc_2472.
3) trans,trans-Farnesyl diphosphate + Isopentenyl diphosphate <=> Geranylgeranyl diphosphate. trans,trans-Farnesyl diphosphate + Isopentenyl diphosphate <=> Diphosphate + Geranylgeranyl diphosphate (R02061, EC 2.5.1.29). Catalysed by geranylgeranyl diphosphate synthase, type I: Natoc_1015, Natoc_1796, Natoc_2472.

## Reaction sequence 28
1) Propanoyl-CoA <=> (S)-Methylmalonyl-CoA. ATP + Propanoyl-CoA + HCO3- <=> ADP + Orthophosphate + (S)-Methylmalonyl-CoA (R01859, EC 6.4.1.3). Catalysed by acetyl-CoA/propionyl-CoA/long-chain acyl-CoA carboxylase, biotin carboxylase, biotin carboxyl carrier protein: Natoc_1449; acetyl-CoA/propionyl-CoA carboxylase carboxyl transferase subunit: Natoc_1452; acetyl-CoA/propionyl-CoA carboxylase, PccX subunit: Natoc_1451.
2) (S)-Methylmalonyl-CoA <=> (R)-Methylmalonyl-CoA. (R)-Methylmalonyl-CoA <=> (S)-Methylmalonyl-CoA (R02765, EC 5.1.99.1). Catalysed by methylmalonyl-CoA/ethylmalonyl-CoA epimerase: Natoc_3595.
3) (R)-Methylmalonyl-CoA <=> Succinyl-CoA (R00833, EC 5.4.99.2). Catalysed by methylmalonyl-CoA mutase, N-terminal domain: Natoc_1012, Natoc_3591; methylmalonyl-CoA mutase, C-terminal domain: Natoc_0541.

## Reaction sequence 29
1) Pyruvate + Thiamin diphosphate => 2-(alpha-Hydroxyethyl)thiamine diphosphate. Pyruvate + Thiamin diphosphate <=> 2-(alpha-Hydroxyethyl)thiamine diphosphate + CO2 (R00014, EC 1.2.4.1, 2.2.1.6). Catalysed by pyruvate dehydrogenase E1 component subunit alpha: Natoc_0458, Natoc_3846; pyruvate dehydrogenase E1 component subunit beta: Natoc_3845; acetolactate synthase I/II/III large subunit: Natoc_1109, Natoc_2726, Natoc_4297; acetolactate synthase I/III small subunit: Natoc_2725.
2) 2-(alpha-Hydroxyethyl)thiamine diphosphate + Enzyme N6-(lipoyl)lysine <=> [Dihydrolipoyllysine-residue acetyltransferase] S-acetyldihydrolipoyllysine + Thiamin diphosphate (R03270, EC 1.2.4.1). Catalysed by pyruvate dehydrogenase E1 component subunit alpha: Natoc_0458, Natoc_3846; pyruvate dehydrogenase E1 component subunit beta: Natoc_3845.
3) [Dihydrolipoyllysine-residue acetyltransferase] S-acetyldihydrolipoyllysine => Acetyl-CoA + Enzyme N6-(dihydrolipoyl)lysine. Acetyl-CoA + Enzyme N6-(dihydrolipoyl)lysine <=> CoA + [Dihydrolipoyllysine-residue acetyltransferase] S-acetyldihydrolipoyllysine (R02569, EC 2.3.1.12). Catalysed by pyruvate dehydrogenase E2 component (dihydrolipoyllysine-residue acetyltransferase): Natoc_3844.
- Alternative to steps 1-3: Pyruvate <=> Acetyl-CoA. Pyruvate + CoA + NAD+ <=> Acetyl-CoA + CO2 + NADH + H+ (R00209, EC 1.2.1.104). Catalysed by pyruvate dehydrogenase E1 component subunit alpha: Natoc_0458, Natoc_3846; pyruvate dehydrogenase E1 component subunit beta: Natoc_3845; dihydrolipoyl dehydrogenase: Natoc_3843, Natoc_4336; pyruvate dehydrogenase E2 component (dihydrolipoyllysine-residue acetyltransferase): Natoc_3844. Alternatively: 2 Reduced ferredoxin + Acetyl-CoA + CO2 + 2 H+ <=> 2 Oxidized ferredoxin + Pyruvate + CoA (R01196, EC 1.2.7.1, 1.2.7.11). Catalysed by pyruvate ferredoxin oxidoreductase alpha subunit: Natoc_0875; pyruvate ferredoxin oxidoreductase beta subunit: Natoc_0876; 2-oxoglutarate/2-oxoacid ferredoxin oxidoreductase subunit alpha: Natoc_3587; 2-oxoglutarate/2-oxoacid ferredoxin oxidoreductase subunit beta: Natoc_3588.
4) Enzyme N6-(dihydrolipoyl)lysine <=> Enzyme N6-(lipoyl)lysine. Reaction R07618 (Natoc_3843, Natoc_4336), as in step 6 of reaction sequence 2.

## Reaction sequence 30
1) Phosphatidylethanolamine <=> Phosphatidyl-N-methylethanolamine. S-Adenosyl-L-methionine + Phosphatidylethanolamine <=> S-Adenosyl-L-homocysteine + Phosphatidyl-N-methylethanolamine (R02056, EC 2.1.1.17). Catalysed by phosphatidylethanolamine/phosphatidyl-N-methylethanolamine N-methyltransferase: Natoc_0525.
2) Phosphatidyl-N-methylethanolamine <=> Phosphatidyl-N-dimethylethanolamine. S-Adenosyl-L-methionine + Phosphatidyl-N-methylethanolamine <=> S-Adenosyl-L-homocysteine + Phosphatidyl-N-dimethylethanolamine (R03424, EC 2.1.1.71). Catalysed by phosphatidylethanolamine/phosphatidyl-N-methylethanolamine N-methyltransferase: Natoc_0525.
3) Phosphatidyl-N-dimethylethanolamine <=> Phosphatidylcholine. S-Adenosyl-L-methionine + Phosphatidyl-N-dimethylethanolamine <=> S-Adenosyl-L-homocysteine + Phosphatidylcholine (R01320, EC 2.1.1.71). Catalysed by phosphatidylethanolamine/phosphatidyl-N-methylethanolamine N-methyltransferase: Natoc_0525.

## Reaction sequence 31
1) Carbamoyl phosphate + L-Ornithine <=> L-Citrulline. Carbamoyl phosphate + L-Ornithine <=> Orthophosphate + L-Citrulline (R01398, EC 2.1.3.3). Catalysed by ornithine carbamoyltransferase: Natoc_0153.
2) L-Citrulline + L-Aspartate <=> N-(L-Arginino)succinate. ATP + L-Citrulline + L-Aspartate <=> AMP + Diphosphate + N-(L-Arginino)succinate (R01954, EC 6.3.4.5). Catalysed by argininosuccinate synthase: Natoc_0145.
3) N-(L-Arginino)succinate <=> L-Arginine + Fumarate. N-(L-Arginino)succinate <=> Fumarate + L-Arginine (R01086, EC 4.3.2.1). Catalysed by argininosuccinate lyase: Natoc_0146.

## Reaction sequence 32
1) L-Serine <=> O-Acetyl-L-serine. L-Serine + Acetyl-CoA <=> O-Acetyl-L-serine + CoA (R00586, EC 2.3.1.30). Catalysed by serine O-acetyltransferase: Natoc_1431, Natoc_4044.
2) O-Acetyl-L-serine + Hydrogen sulfide <=> L-Cysteine. O-Acetyl-L-serine + Hydrogen sulfide <=> L-Cysteine + Acetate (R00897, EC 2.5.1.47). Catalysed by cysteine synthase: Natoc_1559.

## Reaction sequence 33
1) Nitrate <=> Nitrite. Nitrite + Acceptor + H2O <=> Nitrate + Reduced acceptor (R00798, EC 1.7.99.-). Catalysed by nitrate reductase / nitrite oxidoreductase, alpha subunit: Natoc_0986; nitrate reductase / nitrite oxidoreductase, beta subunit: Natoc_0987, Natoc_4201; assimilatory nitrate reductase catalytic subunit: Natoc_2914.
2) Nitrite <=> Ammonia. Ammonia + 2 H2O + 6 Oxidized ferredoxin <=> Nitrite + 6 Reduced ferredoxin + 6 H+ (R00790, EC 1.7.7.1). Catalysed by ferredoxin-nitrite reductase: Natoc_0113, Natoc_2772, Natoc_3905, Natoc_4171.

## Reaction sequence 34 (genes listed for only part of it)
1) Palmitoyl-CoA <=> trans-Hexadec-2-enoyl-CoA. Palmitoyl-CoA + FAD <=> trans-Hexadec-2-enoyl-CoA + FADH2 (R01279, EC 1.3.8.7). Catalysed by acyl-CoA dehydrogenase: Natoc_2756.
2) trans-Hexadec-2-enoyl-CoA <=> (S)-3-Hydroxyhexadecanoyl-CoA. Reaction R04738. No gene is listed for this step.
3) (S)-3-Hydroxyhexadecanoyl-CoA <=> 3-Oxopalmitoyl-CoA. Reaction R04737. No gene is listed for this step.
4) 3-Oxopalmitoyl-CoA <=> Tetradecanoyl-CoA + Acetyl-CoA. Tetradecanoyl-CoA + Acetyl-CoA <=> CoA + 3-Oxopalmitoyl-CoA (R03991, EC 2.3.1.16). Catalysed by acetyl-CoA acyltransferase: Natoc_0233, Natoc_1952.
5) Tetradecanoyl-CoA <=> trans-Tetradec-2-enoyl-CoA. Tetradecanoyl-CoA + FAD <=> trans-Tetradec-2-enoyl-CoA + FADH2 (R03990, EC 1.3.8.7). Catalysed by acyl-CoA dehydrogenase: Natoc_2756.
6) trans-Tetradec-2-enoyl-CoA <=> (S)-3-Hydroxytetradecanoyl-CoA. Reaction R04740. No gene is listed for this step.
7) (S)-3-Hydroxytetradecanoyl-CoA <=> 3-Oxotetradecanoyl-CoA. Reaction R04739. No gene is listed for this step.
8) 3-Oxotetradecanoyl-CoA <=> Lauroyl-CoA + Acetyl-CoA. Lauroyl-CoA + Acetyl-CoA <=> CoA + 3-Oxotetradecanoyl-CoA (R03858, EC 2.3.1.16). Catalysed by acetyl-CoA acyltransferase: Natoc_0233, Natoc_1952.
9) Lauroyl-CoA <=> 2-trans-Dodecenoyl-CoA. Lauroyl-CoA + FAD <=> 2-trans-Dodecenoyl-CoA + FADH2 (R03857, EC 1.3.8.7). Catalysed by acyl-CoA dehydrogenase: Natoc_2756.
10) 2-trans-Dodecenoyl-CoA <=> (S)-3-Hydroxydodecanoyl-CoA. Reaction R04170. No gene is listed for this step.
11) (S)-3-Hydroxydodecanoyl-CoA <=> 3-Oxododecanoyl-CoA. Reaction R04741. No gene is listed for this step.
12) 3-Oxododecanoyl-CoA <=> Decanoyl-CoA + Acetyl-CoA. Decanoyl-CoA + Acetyl-CoA <=> CoA + 3-Oxododecanoyl-CoA (R04742, EC 2.3.1.16). Catalysed by acetyl-CoA acyltransferase: Natoc_0233, Natoc_1952.
13) Decanoyl-CoA <=> trans-Dec-2-enoyl-CoA. Decanoyl-CoA + FAD <=> trans-Dec-2-enoyl-CoA + FADH2 (R04754, EC 1.3.8.7). Catalysed by acyl-CoA dehydrogenase: Natoc_2756.
14) trans-Dec-2-enoyl-CoA <=> (S)-Hydroxydecanoyl-CoA. Reaction R04744. No gene is listed for this step.
15) (S)-Hydroxydecanoyl-CoA <=> 3-Oxodecanoyl-CoA. Reaction R04743. No gene is listed for this step.
16) 3-Oxodecanoyl-CoA <=> Octanoyl-CoA + Acetyl-CoA. Octanoyl-CoA + Acetyl-CoA <=> CoA + 3-Oxodecanoyl-CoA (R03778, EC 2.3.1.16). Catalysed by acetyl-CoA acyltransferase: Natoc_0233, Natoc_1952.
17) Octanoyl-CoA <=> trans-Oct-2-enoyl-CoA. Octanoyl-CoA + FAD <=> trans-Oct-2-enoyl-CoA + FADH2 (R03777, EC 1.3.8.7). Catalysed by acyl-CoA dehydrogenase: Natoc_2756.
18) trans-Oct-2-enoyl-CoA <=> (S)-3-Hydroxyoctanoyl-CoA. Reaction R04746. No gene is listed for this step.
19) (S)-3-Hydroxyoctanoyl-CoA <=> 3-Oxooctanoyl-CoA. Reaction R04745. No gene is listed for this step.
20) 3-Oxooctanoyl-CoA <=> Hexanoyl-CoA + Acetyl-CoA. Hexanoyl-CoA + Acetyl-CoA <=> CoA + 3-Oxooctanoyl-CoA (R04747, EC 2.3.1.16). Catalysed by acetyl-CoA acyltransferase: Natoc_0233, Natoc_1952.
21) Hexanoyl-CoA <=> trans-Hex-2-enoyl-CoA. Hexanoyl-CoA + FAD <=> trans-Hex-2-enoyl-CoA + FADH2 (R04751, EC 1.3.8.7). Catalysed by acyl-CoA dehydrogenase: Natoc_2756.
22) trans-Hex-2-enoyl-CoA <=> (S)-Hydroxyhexanoyl-CoA. Reaction R04749. No gene is listed for this step.
23) (S)-Hydroxyhexanoyl-CoA <=> 3-Oxohexanoyl-CoA. Reaction R04748. No gene is listed for this step.
24) 3-Oxohexanoyl-CoA <=> Butanoyl-CoA + Acetyl-CoA. Acetyl-CoA + Butanoyl-CoA <=> CoA + 3-Oxohexanoyl-CoA (R01177, EC 2.3.1.16, 2.3.1.9). Catalysed by acetyl-CoA C-acetyltransferase: Natoc_0546, Natoc_0758, Natoc_1525, Natoc_2893, Natoc_3210, Natoc_4292; acetyl-CoA acyltransferase: Natoc_0233, Natoc_1952.
25) Butanoyl-CoA <=> Crotonoyl-CoA. Butanoyl-CoA + FAD <=> FADH2 + Crotonoyl-CoA (R01175, EC 1.3.8.7). Catalysed by acyl-CoA dehydrogenase: Natoc_2756.
26) Crotonoyl-CoA <=> (S)-3-Hydroxybutanoyl-CoA. (S)-3-Hydroxybutanoyl-CoA <=> Crotonoyl-CoA + H2O (R03026, EC 4.2.1.150, 4.2.1.17). Catalysed by short-chain-enoyl-CoA hydratase: Natoc_0731, Natoc_0750, Natoc_0753, Natoc_3641, Natoc_4299; enoyl-CoA hydratase / 3-hydroxyacyl-CoA dehydrogenase: Natoc_1302, Natoc_2759.
27) (S)-3-Hydroxybutanoyl-CoA <=> Acetoacetyl-CoA. (S)-3-Hydroxybutanoyl-CoA + NAD+ <=> Acetoacetyl-CoA + NADH + H+ (R01975, EC 1.1.1.35). Catalysed by enoyl-CoA hydratase / 3-hydroxyacyl-CoA dehydrogenase: Natoc_1302, Natoc_2759.
28) Acetoacetyl-CoA <=> Acetyl-CoA. Reaction R00238 (Natoc_0546, Natoc_0758, Natoc_1525, Natoc_2893, Natoc_3210, Natoc_4292, Natoc_0233, Natoc_1952), as in step 1 of reaction sequence 8.

## Reaction sequence 35 (genes listed for only part of it)
1) Acetyl-CoA <=> Pyruvate. Reaction R01196 (Natoc_0875, Natoc_0876, Natoc_3587, Natoc_3588), as in the alternative to steps 1-3 of reaction sequence 29.
2) Pyruvate <=> Phosphoenolpyruvate. ATP + Pyruvate + H2O <=> AMP + Phosphoenolpyruvate + Orthophosphate (R00199, EC 2.7.9.2). Catalysed by pyruvate, water dikinase: Natoc_0609.
3) Phosphoenolpyruvate <=> Oxaloacetate. Orthophosphate + Oxaloacetate <=> H2O + Phosphoenolpyruvate + CO2 (R00345, EC 4.1.1.31). Catalysed by phosphoenolpyruvate carboxylase: Natoc_1416.
4) Oxaloacetate <=> (S)-Malate. Reaction R00342 (Natoc_4026), as in step 14 of reaction sequence 1.
5) (S)-Malate <=> Fumarate. Reaction R01082 (Natoc_1705), as in step 9 of reaction sequence 2.
6) Fumarate <=> Succinate. Reaction R02164 (Natoc_1156, Natoc_1167, Natoc_1157, Natoc_1159, Natoc_1158), as in step 8 of reaction sequence 2.
7) Succinate <=> Succinyl-CoA. Reaction R00405 (Natoc_2875, Natoc_2876), as in step 7 of reaction sequence 2.
8) Succinyl-CoA <=> 2-Oxoglutarate. Reaction R01197 (Natoc_3587, Natoc_3588), as in the alternative to steps 4-5 of reaction sequence 2.
9) 2-Oxoglutarate <=> Isocitrate. Reaction R00267 (Natoc_0383), as in step 3 of reaction sequence 2.
10) Isocitrate <=> cis-Aconitate. Reaction R01900 (Natoc_1554, Natoc_2308), as in step 3 of reaction sequence 1.
11) cis-Aconitate <=> Citrate. Reaction R01325 (Natoc_1554, Natoc_2308), as in step 2 of reaction sequence 1.
12) Citrate <=> (3S)-Citryl-CoA. Reaction R01322. No gene is listed for this step.
13) (3S)-Citryl-CoA <=> Oxaloacetate + Acetyl-CoA. Reaction R00354. No gene is listed for this step.

## Reaction sequence 36 (genes listed for only part of it)
1) Uroporphyrinogen III <=> Precorrin 2. 2 S-Adenosyl-L-methionine + Uroporphyrinogen III <=> 2 S-Adenosyl-L-homocysteine + Precorrin 2 (R03194, EC 2.1.1.107). Catalysed by uroporphyrin-III C-methyltransferase: Natoc_3988.
2) Precorrin 2 <=> Sirohydrochlorin. Precorrin 2 + NAD+ <=> Sirohydrochlorin + NADH + H+ (R03947, EC 1.3.1.76). Catalysed by precorrin-2 dehydrogenase: Natoc_2035.
3) Sirohydrochlorin <=> Cobalt-sirohydrochlorin. Sirohydrochlorin + Cobalt ion <=> Cobalt-sirohydrochlorin + 2 H+ (R05807, EC 4.99.1.3). Catalysed by sirohydrochlorin cobaltochelatase: Natoc_1040, Natoc_4255.
4) Cobalt-sirohydrochlorin <=> Cobalt-factor III. Cobalt-sirohydrochlorin + S-Adenosyl-L-methionine <=> Cobalt-factor III + S-Adenosyl-L-homocysteine (R05808, EC 2.1.1.151). Catalysed by precorrin-2/cobalt-factor-2 C20-methyltransferase: Natoc_4262.
5) Cobalt-factor III <=> Cobalt-precorrin 4. S-Adenosyl-L-methionine + Cobalt-factor III + Reduced acceptor <=> S-Adenosyl-L-homocysteine + Cobalt-precorrin 4 + Acceptor (R11580, EC 2.1.1.272). Catalysed by precorrin-3B C17-methyltransferase / cobalt-factor III methyltransferase: Natoc_4258, Natoc_4259.
6) Cobalt-precorrin 4 <=> Cobalt-precorrin 5A. Cobalt-precorrin 4 + S-Adenosyl-L-methionine <=> Cobalt-precorrin 5A + S-Adenosyl-L-homocysteine (R05810, EC 2.1.1.271). Catalysed by precorrin-4/cobalt-precorrin-4 C11-methyltransferase: Natoc_4261.
7) Cobalt-precorrin 5A <=> Cobalt-precorrin 5B. Cobalt-precorrin 5A + H2O <=> Cobalt-precorrin 5B + Acetaldehyde (R07772, EC 3.7.1.12). Catalysed by cobalt-precorrin 5A hydrolase: Natoc_4260.
8) Cobalt-precorrin 5B <=> Cobalt-precorrin 6. Reaction R07773. No gene is listed for this step.
9) Cobalt-precorrin 6 <=> Cobalt-dihydro-precorrin 6. Reaction R05812. No gene is listed for this step.
10) Cobalt-dihydro-precorrin 6 <=> Cobalt-precorrin 7. Cobalt-dihydro-precorrin 6 + S-Adenosyl-L-methionine <=> Cobalt-precorrin 7 + S-Adenosyl-L-homocysteine + CO2 (R07774, EC 2.1.1.196). Catalysed by cobalt-precorrin-6B (C15)-methyltransferase: Natoc_4263.
11) Cobalt-precorrin 7 <=> Cobalt-precorrin 8. Cobalt-precorrin 7 + S-Adenosyl-L-methionine <=> Cobalt-precorrin 8 + S-Adenosyl-L-homocysteine (R07775, EC 2.1.1.289). Catalysed by cobalt-precorrin-7 (C5)-methyltransferase: Natoc_4264.
12) Cobalt-precorrin 8 <=> Cobyrinate (R05814, EC 5.4.99.60). Catalysed by precorrin-8X/cobalt-precorrin-8 methylmutase: Natoc_4265.
13) Cobyrinate <=> Cob(II)yrinate a,c diamide. Cobyrinate + 2 L-Glutamine + 2 ATP + 2 H2O <=> Cob(II)yrinate a,c diamide + 2 L-Glutamate + 2 ADP + 2 Orthophosphate (R05815, EC 6.3.5.11). Catalysed by cobyrinic acid a,c-diamide synthase: Natoc_1096.

## Reaction sequence 37 (genes listed for only part of it)
1) alpha-D-Glucose <=> alpha-D-Glucose 6-phosphate. ATP + alpha-D-Glucose <=> ADP + alpha-D-Glucose 6-phosphate (R01786, EC 2.7.1.2). Catalysed by glucokinase: Natoc_2130.
2) alpha-D-Glucose 6-phosphate <=> D-Fructose 6-phosphate (R13199, EC 5.3.1.9). Catalysed by glucose-6-phosphate isomerase: Natoc_0796.
3) D-Fructose 6-phosphate <=> D-Fructose 1,6-bisphosphate. Reaction R00756 or R05805. No gene is listed for this step.
4) D-Fructose 1,6-bisphosphate <=> Glycerone phosphate + D-Glyceraldehyde 3-phosphate. Reaction R01068 (Natoc_0974, Natoc_0637), as in step 7 of reaction sequence 6.
5) Glycerone phosphate <=> D-Glyceraldehyde 3-phosphate. Reaction R01015 (Natoc_3607), as in step 6 of reaction sequence 6.
6) D-Glyceraldehyde 3-phosphate <=> 3-Phospho-D-glyceroyl phosphate. Reaction R01061 (Natoc_0190, Natoc_0189), as in step 5 of reaction sequence 6. Alternatively: Reaction R01063 (Natoc_0189), as in step 5 of reaction sequence 6.
7) 3-Phospho-D-glyceroyl phosphate <=> 3-Phospho-D-glycerate. Reaction R01512 (Natoc_0191), as in step 4 of reaction sequence 6.
8) 3-Phospho-D-glycerate <=> 2-Phospho-D-glycerate. Reaction R01518 (Natoc_0446), as in step 3 of reaction sequence 6.
9) 2-Phospho-D-glycerate <=> Phosphoenolpyruvate. Reaction R00658 (Natoc_1805), as in step 2 of reaction sequence 6.
10) Phosphoenolpyruvate <=> Pyruvate. ATP + Pyruvate <=> ADP + Phosphoenolpyruvate (R00200, EC 2.7.1.40). Catalysed by pyruvate kinase: Natoc_0614.

## Reaction sequence 38
1) L-Glutamate <=> L-Glutamyl-tRNA(Glu). tRNA(Glu) + L-Glutamate + ATP <=> L-Glutamyl-tRNA(Glu) + Diphosphate + AMP (R05578, EC 6.1.1.17). Catalysed by glutamyl-tRNA synthetase: Natoc_1790.
2) L-Glutamyl-tRNA(Glu) <=> (S)-4-Amino-5-oxopentanoate. L-Glutamyl-tRNA(Glu) + NADPH + H+ <=> (S)-4-Amino-5-oxopentanoate + tRNA(Glu) + NADP+ (R04109, EC 1.2.1.70). Catalysed by glutamyl-tRNA reductase: Natoc_2034.
3) (S)-4-Amino-5-oxopentanoate <=> 5-Aminolevulinate. 5-Aminolevulinate <=> (S)-4-Amino-5-oxopentanoate (R02272, EC 5.4.3.8). Catalysed by glutamate-1-semialdehyde 2,1-aminomutase: Natoc_0289, Natoc_3984.
4) 5-Aminolevulinate <=> Porphobilinogen. 2 5-Aminolevulinate <=> Porphobilinogen + 2 H2O (R00036, EC 4.2.1.24). Catalysed by porphobilinogen synthase: Natoc_3982.
5) Porphobilinogen <=> Hydroxymethylbilane. 4 Porphobilinogen + H2O <=> Hydroxymethylbilane + 4 Ammonia (R00084, EC 2.5.1.61). Catalysed by hydroxymethylbilane synthase: Natoc_3987.

Name of this pathway: Metabolic pathways - Natronococcus occultus
KEGG pathway nou01100
